# Biosynthesis of amino acids - Proteus appendicitidis
KEGG pathway papp01230
Organism: Proteus appendicitidis (Prokaryotes > Bacteria > Enterobacteria > Proteus)
Projected from a reference pathway through KEGG orthologs, so not all of it need apply to this organism.
Only part of this genome's gene assignments is listed here.
Class: Pathway map

Valine/isoleucine biosynthesis, pyruvate => valine / 2-oxobutanoate => isoleucine (module M00019, complete in this genome)
(1) Pyruvate => (S)-2-Acetolactate. (S)-2-Acetolactate + CO2 <=> 2 Pyruvate (R00226, EC 2.2.1.6). Catalysed by acetolactate synthase I/II/III large subunit: ilvG (QQS39_01090), ilvB (QQS39_02085), alsS (QQS39_10285); acetolactate synthase I/III small subunit: ilvN (QQS39_02090); acetolactate synthase II small subunit: ilvM (QQS39_01095).
(2) (S)-2-Acetolactate <=> 3-Hydroxy-3-methyl-2-oxobutanoic acid (R05071, EC 1.1.1.86). Catalysed by ketol-acid reductoisomerase: ilvC (QQS39_01120).
(3) 3-Hydroxy-3-methyl-2-oxobutanoic acid => (R)-2,3-Dihydroxy-3-methylbutanoate. (R)-2,3-Dihydroxy-3-methylbutanoate + NADP+ <=> 3-Hydroxy-3-methyl-2-oxobutanoic acid + NADPH + H+ (R04440, EC 1.1.1.86). Catalysed by ketol-acid reductoisomerase: ilvC.
Alternative to steps 2-3: (S)-2-Acetolactate => (R)-2,3-Dihydroxy-3-methylbutanoate. (R)-2,3-Dihydroxy-3-methylbutanoate + NADP+ <=> (S)-2-Acetolactate + NADPH + H+ (R04439, EC 1.1.1.86). Catalysed by ketol-acid reductoisomerase: ilvC.
(4) (R)-2,3-Dihydroxy-3-methylbutanoate => 3-Methyl-2-oxobutanoic acid. (R)-2,3-Dihydroxy-3-methylbutanoate <=> 3-Methyl-2-oxobutanoic acid + H2O (R04441, EC 4.2.1.9). Catalysed by dihydroxy-acid dehydratase: ilvD (QQS39_01105).
(5) 3-Methyl-2-oxobutanoic acid <=> L-Valine. L-Valine + 2-Oxoglutarate <=> 3-Methyl-2-oxobutanoic acid + L-Glutamate (R01214, EC 2.6.1.42). Catalysed by branched-chain amino acid aminotransferase: ilvE (QQS39_01100).
(6) New starting compound: 2-Oxobutanoate => (S)-2-Aceto-2-hydroxybutanoate. Pyruvate + 2-Oxobutanoate <=> (S)-2-Aceto-2-hydroxybutanoate + CO2 (R08648, EC 2.2.1.6). Catalysed by acetolactate synthase I/II/III large subunit: ilvG, ilvB, alsS; acetolactate synthase I/III small subunit: ilvN; acetolactate synthase II small subunit: ilvM.
(7) (S)-2-Aceto-2-hydroxybutanoate <=> (R)-3-Hydroxy-3-methyl-2-oxopentanoate (R05069, EC 1.1.1.86). Catalysed by ketol-acid reductoisomerase: ilvC.
(8) (R)-3-Hydroxy-3-methyl-2-oxopentanoate => (R)-2,3-Dihydroxy-3-methylpentanoate. (R)-2,3-Dihydroxy-3-methylpentanoate + NADP+ <=> (R)-3-Hydroxy-3-methyl-2-oxopentanoate + NADPH + H+ (R05068, EC 1.1.1.86). Catalysed by ketol-acid reductoisomerase: ilvC.
(9) (R)-2,3-Dihydroxy-3-methylpentanoate => (S)-3-Methyl-2-oxopentanoic acid. (R)-2,3-Dihydroxy-3-methylpentanoate <=> (S)-3-Methyl-2-oxopentanoic acid + H2O (R05070, EC 4.2.1.9). Catalysed by dihydroxy-acid dehydratase: ilvD.
(10) (S)-3-Methyl-2-oxopentanoic acid <=> L-Isoleucine. L-Isoleucine + 2-Oxoglutarate <=> (S)-3-Methyl-2-oxopentanoic acid + L-Glutamate (R02199, EC 2.6.1.42). Catalysed by branched-chain amino acid aminotransferase: ilvE.

Methionine biosynthesis, aspartate => homoserine => methionine (module M00017, complete in this genome)
(1) L-Aspartate => 4-Phospho-L-aspartate. ATP + L-Aspartate <=> ADP + 4-Phospho-L-aspartate (R00480, EC 2.7.2.4). Catalysed by aspartate kinase: lysC (QQS39_16905); bifunctional aspartokinase / homoserine dehydrogenase 1: thrA (QQS39_03160).
(2) 4-Phospho-L-aspartate => L-Aspartate 4-semialdehyde. L-Aspartate 4-semialdehyde + Orthophosphate + NADP+ <=> 4-Phospho-L-aspartate + NADPH + H+ (R02291, EC 1.2.1.11). Catalysed by aspartate-semialdehyde dehydrogenase: asd (QQS39_00035).
(3) L-Aspartate 4-semialdehyde => L-Homoserine. L-Homoserine + NAD+ <=> L-Aspartate 4-semialdehyde + NADH + H+ (R01773, EC 1.1.1.3). Catalysed by bifunctional aspartokinase / homoserine dehydrogenase 1: thrA. Alternatively: L-Homoserine + NADP+ <=> L-Aspartate 4-semialdehyde + NADPH + H+ (R01775, EC 1.1.1.3). Catalysed by bifunctional aspartokinase / homoserine dehydrogenase 1: thrA.
(4) L-Homoserine => O-Succinyl-L-homoserine. Succinyl-CoA + L-Homoserine <=> CoA + O-Succinyl-L-homoserine (R01777, EC 2.3.1.46). Catalysed by homoserine O-succinyltransferase/O-acetyltransferase: metA (QQS39_16955).
(5) O-Succinyl-L-homoserine => L-Cystathionine. O-Succinyl-L-homoserine + L-Cysteine <=> L-Cystathionine + Succinate (R03260, EC 2.5.1.48). Catalysed by cystathionine gamma-synthase: metB (QQS39_00620).
(6) From the product of step 3: L-Homoserine => O-Phospho-L-homoserine. ATP + L-Homoserine <=> ADP + O-Phospho-L-homoserine (R01771, EC 2.7.1.39). Catalysed by homoserine kinase: thrB (QQS39_03165).
(7) O-Phospho-L-homoserine => L-Cystathionine. Reaction R13363.
(8) L-Cystathionine => L-Homocysteine. L-Cystathionine + H2O <=> L-Homocysteine + Ammonia + Pyruvate (R01286, EC 4.4.1.13). Catalysed by cysteine-S-conjugate beta-lyase: metC (QQS39_03340), metC (QQS39_05845).
(9) L-Homocysteine => L-Methionine. 5-Methyltetrahydrofolate + L-Homocysteine <=> Tetrahydrofolate + L-Methionine (R00946, EC 2.1.1.13). Catalysed by 5-methyltetrahydrofolate--homocysteine methyltransferase: metH (QQS39_16920). Alternatively: 5-Methyltetrahydropteroyltri-L-glutamate + L-Homocysteine <=> Tetrahydropteroyltri-L-glutamate + L-Methionine (R04405, EC 2.1.1.14). Catalysed by 5-methyltetrahydropteroyltriglutamate--homocysteine methyltransferase: metE (QQS39_02135).

Lysine biosynthesis, succinyl-DAP pathway, aspartate => lysine (module M00016, complete in this genome)
(1) L-Aspartate => 4-Phospho-L-aspartate. Reaction R00480 (lysC, thrA), as in step 1 of module M00017.
(2) 4-Phospho-L-aspartate => L-Aspartate 4-semialdehyde. Reaction R02291 (asd), as in step 2 of module M00017.
(3) L-Aspartate 4-semialdehyde => (2S,4S)-4-Hydroxy-2,3,4,5-tetrahydrodipicolinate. Reaction R10147.
(4) (2S,4S)-4-Hydroxy-2,3,4,5-tetrahydrodipicolinate => 2,3,4,5-Tetrahydrodipicolinate. 2,3,4,5-Tetrahydrodipicolinate + NAD+ + H2O <=> (2S,4S)-4-Hydroxy-2,3,4,5-tetrahydrodipicolinate + NADH + H+ (R04198, EC 1.17.1.8). Catalysed by 4-hydroxy-tetrahydrodipicolinate reductase: dapB (QQS39_03260). Alternatively: 2,3,4,5-Tetrahydrodipicolinate + NADP+ + H2O <=> (2S,4S)-4-Hydroxy-2,3,4,5-tetrahydrodipicolinate + NADPH + H+ (R04199, EC 1.17.1.8). Catalysed by 4-hydroxy-tetrahydrodipicolinate reductase: dapB.
(5) 2,3,4,5-Tetrahydrodipicolinate => N-Succinyl-2-L-amino-6-oxoheptanedioate. Succinyl-CoA + 2,3,4,5-Tetrahydrodipicolinate + H2O <=> CoA + N-Succinyl-2-L-amino-6-oxoheptanedioate (R04365, EC 2.3.1.117). Catalysed by 2,3,4,5-tetrahydropyridine-2,6-dicarboxylate N-succinyltransferase: dapD (QQS39_15125).
(6) N-Succinyl-2-L-amino-6-oxoheptanedioate => N-Succinyl-LL-2,6-diaminoheptanedioate. Reaction R04475.
(7) N-Succinyl-LL-2,6-diaminoheptanedioate => LL-2,6-Diaminoheptanedioate. N-Succinyl-LL-2,6-diaminoheptanedioate + H2O <=> Succinate + LL-2,6-Diaminoheptanedioate (R02734, EC 3.5.1.18). Catalysed by succinyl-diaminopimelate desuccinylase: dapE (QQS39_11030).
(8) LL-2,6-Diaminoheptanedioate <=> meso-2,6-Diaminoheptanedioate (R02735, EC 5.1.1.7). Catalysed by diaminopimelate epimerase: dapF (QQS39_01270).
(9) meso-2,6-Diaminoheptanedioate => L-Lysine. meso-2,6-Diaminoheptanedioate <=> L-Lysine + CO2 (R00451, EC 4.1.1.20). Catalysed by diaminopimelate decarboxylase: lysA (QQS39_04730).

Histidine biosynthesis, PRPP => histidine (module M00026, complete in this genome)
(1) 5-Phospho-alpha-D-ribose 1-diphosphate => 1-(5-Phospho-D-ribosyl)-ATP. 1-(5-Phospho-D-ribosyl)-ATP + Diphosphate <=> ATP + 5-Phospho-alpha-D-ribose 1-diphosphate (R01071, EC 2.4.2.17). Catalysed by ATP phosphoribosyltransferase: hisG (QQS39_06060).
(2) 1-(5-Phospho-D-ribosyl)-ATP => Phosphoribosyl-AMP. 1-(5-Phospho-D-ribosyl)-ATP + H2O <=> Phosphoribosyl-AMP + Diphosphate (R04035, EC 3.6.1.31). Catalysed by phosphoribosyl-AMP cyclohydrolase / phosphoribosyl-ATP pyrophosphohydrolase: hisIE (QQS39_06025).
(3) Phosphoribosyl-AMP => 5-(5-Phospho-D-ribosylaminoformimino)-1-(5-phosphoribosyl)-imidazole-4-carboxamide. Phosphoribosyl-AMP + H2O <=> 5-(5-Phospho-D-ribosylaminoformimino)-1-(5-phosphoribosyl)-imidazole-4-carboxamide (R04037, EC 3.5.4.19). Catalysed by phosphoribosyl-AMP cyclohydrolase / phosphoribosyl-ATP pyrophosphohydrolase: hisIE.
(4) 5-(5-Phospho-D-ribosylaminoformimino)-1-(5-phosphoribosyl)-imidazole-4-carboxamide <=> N-(5'-Phospho-D-1'-ribulosylformimino)-5-amino-1-(5''-phospho-D-ribosyl)-4-imidazolecarboxamide (R04640, EC 5.3.1.16). Catalysed by phosphoribosylformimino-5-aminoimidazole carboxamide ribotide isomerase: hisA (QQS39_06035).
(5) N-(5'-Phospho-D-1'-ribulosylformimino)-5-amino-1-(5''-phospho-D-ribosyl)-4-imidazolecarboxamide => D-erythro-1-(Imidazol-4-yl)glycerol 3-phosphate. N-(5'-Phospho-D-1'-ribulosylformimino)-5-amino-1-(5''-phospho-D-ribosyl)-4-imidazolecarboxamide + L-Glutamine <=> D-erythro-1-(Imidazol-4-yl)glycerol 3-phosphate + 1-(5'-Phosphoribosyl)-5-amino-4-imidazolecarboxamide + L-Glutamate (R04558, EC 4.3.2.10). Catalysed by imidazole glycerol-phosphate synthase subunit HisF: hisF (QQS39_06030); imidazole glycerol-phosphate synthase subunit HisH: hisH (QQS39_06040).
(6) D-erythro-1-(Imidazol-4-yl)glycerol 3-phosphate => 3-(Imidazol-4-yl)-2-oxopropyl phosphate. D-erythro-1-(Imidazol-4-yl)glycerol 3-phosphate <=> 3-(Imidazol-4-yl)-2-oxopropyl phosphate + H2O (R03457, EC 4.2.1.19). Catalysed by imidazoleglycerol-phosphate dehydratase / histidinol-phosphatase: hisB (QQS39_06045).
(7) 3-(Imidazol-4-yl)-2-oxopropyl phosphate => L-Histidinol phosphate. Reaction R03243.
(8) L-Histidinol phosphate => L-Histidinol. L-Histidinol phosphate + H2O <=> L-Histidinol + Orthophosphate (R03013, EC 3.1.3.15). Catalysed by imidazoleglycerol-phosphate dehydratase / histidinol-phosphatase: hisB.
(9) L-Histidinol => L-Histidinal. L-Histidinol + NAD+ <=> L-Histidinal + NADH + H+ (R03012, EC 1.1.1.23). Catalysed by histidinol dehydrogenase: hisD (QQS39_06055).
(10) L-Histidinal => L-Histidine. L-Histidinal + H2O + NAD+ <=> L-Histidine + NADH + H+ (R01163, EC 1.1.1.23). Catalysed by histidinol dehydrogenase: hisD.

Shikimate pathway, phosphoenolpyruvate + erythrose-4P => chorismate (module M00022, complete in this genome)
(1) Phosphoenolpyruvate + D-Erythrose 4-phosphate => 2-Dehydro-3-deoxy-D-arabino-heptonate 7-phosphate. Reaction R01826.
(2) 2-Dehydro-3-deoxy-D-arabino-heptonate 7-phosphate => 3-Dehydroquinate. 2-Dehydro-3-deoxy-D-arabino-heptonate 7-phosphate <=> 3-Dehydroquinate + Orthophosphate (R03083, EC 4.2.3.4). Catalysed by 3-dehydroquinate synthase: aroB (QQS39_18250).
(3) 3-Dehydroquinate => 3-Dehydroshikimate. 3-Dehydroquinate <=> 3-Dehydroshikimate + H2O (R03084, EC 4.2.1.10). Catalysed by 3-dehydroquinate dehydratase II: aroQ (QQS39_02680).
(4) 3-Dehydroshikimate => Shikimate. Shikimate + NADP+ <=> 3-Dehydroshikimate + NADPH + H+ (R02413, EC 1.1.1.25). Catalysed by shikimate dehydrogenase: aroE (QQS39_01025).
(5) Shikimate => Shikimate 3-phosphate. ATP + Shikimate <=> ADP + Shikimate 3-phosphate (R02412, EC 2.7.1.71). Catalysed by shikimate kinase: aroL (QQS39_04840), aroK (QQS39_18245).
(6) Shikimate 3-phosphate => 5-O-(1-Carboxyvinyl)-3-phosphoshikimate. Phosphoenolpyruvate + Shikimate 3-phosphate <=> Orthophosphate + 5-O-(1-Carboxyvinyl)-3-phosphoshikimate (R03460, EC 2.5.1.19). Catalysed by 3-phosphoshikimate 1-carboxyvinyltransferase: aroA (QQS39_06300).
(7) 5-O-(1-Carboxyvinyl)-3-phosphoshikimate => Chorismate. 5-O-(1-Carboxyvinyl)-3-phosphoshikimate <=> Chorismate + Orthophosphate (R01714, EC 4.2.3.5). Catalysed by chorismate synthase: aroC (QQS39_12695).

Glycolysis, core module involving three-carbon compounds (module M00002, complete in this genome)
(1) Glycerone phosphate <=> D-Glyceraldehyde 3-phosphate. D-Glyceraldehyde 3-phosphate <=> Glycerone phosphate (R01015, EC 5.3.1.1). Catalysed by triosephosphate isomerase (TIM): tpiA (QQS39_00530).
(2) D-Glyceraldehyde 3-phosphate <=> 3-Phospho-D-glyceroyl phosphate. D-Glyceraldehyde 3-phosphate + Orthophosphate + NAD+ <=> 3-Phospho-D-glyceroyl phosphate + NADH + H+ (R01061, EC 1.2.1.12). Catalysed by glyceraldehyde 3-phosphate dehydrogenase (phosphorylating): gapA (QQS39_10745).
(3) 3-Phospho-D-glyceroyl phosphate <=> 3-Phospho-D-glycerate. ATP + 3-Phospho-D-glycerate <=> ADP + 3-Phospho-D-glyceroyl phosphate (R01512, EC 2.7.2.3). Catalysed by phosphoglycerate kinase: pgk (QQS39_04350).
(4) 3-Phospho-D-glycerate <=> 2-Phospho-D-glycerate. 2-Phospho-D-glycerate <=> 3-Phospho-D-glycerate (R01518, EC 5.4.2.11). Catalysed by 2,3-bisphosphoglycerate-dependent phosphoglycerate mutase: gpmA (QQS39_05615); 2,3-bisphosphoglycerate-dependent phosphoglycerate mutase: gpmB (QQS39_03140).
(5) 2-Phospho-D-glycerate <=> Phosphoenolpyruvate. 2-Phospho-D-glycerate <=> Phosphoenolpyruvate + H2O (R00658, EC 4.2.1.11). Catalysed by enolase 1/2/3: eno (QQS39_04290), eno (QQS39_08840).
(6) Phosphoenolpyruvate => Pyruvate. ATP + Pyruvate <=> ADP + Phosphoenolpyruvate (R00200, EC 2.7.1.40). Catalysed by pyruvate kinase: pykF (QQS39_07940), pyk (QQS39_10045), pyk (QQS39_15845).

Pentose phosphate pathway, non-oxidative phase, fructose-6P => ribose-5P (module M00007, complete in this genome)
(1) D-Fructose 6-phosphate + D-Glyceraldehyde 3-phosphate <=> D-Erythrose 4-phosphate + D-Xylulose 5-phosphate (R01067, EC 2.2.1.1). Catalysed by transketolase: tkt (QQS39_04340).
(2) D-Erythrose 4-phosphate + D-Fructose 6-phosphate <=> Sedoheptulose 7-phosphate + D-Glyceraldehyde 3-phosphate. Sedoheptulose 7-phosphate + D-Glyceraldehyde 3-phosphate <=> D-Erythrose 4-phosphate + D-Fructose 6-phosphate (R08575, EC 2.2.1.2). Catalysed by transaldolase: tal (QQS39_03190).
(3) Sedoheptulose 7-phosphate + D-Glyceraldehyde 3-phosphate <=> D-Ribose 5-phosphate + D-Xylulose 5-phosphate (R01641, EC 2.2.1.1). Catalysed by transketolase: tkt.
(4) D-Xylulose 5-phosphate <=> D-Ribulose 5-phosphate. D-Ribulose 5-phosphate <=> D-Xylulose 5-phosphate (R01529, EC 5.1.3.1). Catalysed by ribulose-phosphate 3-epimerase: rpe (QQS39_18265).
(5) D-Ribulose 5-phosphate <=> D-Ribose 5-phosphate. D-Ribose 5-phosphate <=> D-Ribulose 5-phosphate (R01056, EC 5.3.1.6). Catalysed by ribose 5-phosphate isomerase A: rpiA (QQS39_13685).

Ornithine biosynthesis, glutamate => ornithine (module M00028, complete in this genome)
(1) L-Glutamate => N-Acetyl-L-glutamate. Acetyl-CoA + L-Glutamate <=> CoA + N-Acetyl-L-glutamate (R00259, EC 2.3.1.1). Catalysed by amino-acid N-acetyltransferase: argA (QQS39_15235).
(2) N-Acetyl-L-glutamate => N-Acetyl-L-glutamate 5-phosphate. ATP + N-Acetyl-L-glutamate <=> ADP + N-Acetyl-L-glutamate 5-phosphate (R02649, EC 2.7.2.8). Catalysed by acetylglutamate kinase: argB (QQS39_00680).
(3) N-Acetyl-L-glutamate 5-phosphate => N-Acetyl-L-glutamate 5-semialdehyde. N-Acetyl-L-glutamate 5-semialdehyde + Orthophosphate + NADP+ <=> N-Acetyl-L-glutamate 5-phosphate + NADPH + H+ (R03443, EC 1.2.1.38). Catalysed by N-acetyl-gamma-glutamyl-phosphate reductase: argC (QQS39_00675).
(4) N-Acetyl-L-glutamate 5-semialdehyde => N-Acetylornithine. Reaction R02283.
(5) N-Acetylornithine => L-Ornithine. N-Acetylornithine + H2O <=> Acetate + L-Ornithine (R00669, EC 3.5.1.16). Catalysed by acetylornithine deacetylase: argE (QQS39_00670).

Serine biosynthesis, glycerate-3P => serine (module M00020, complete in this genome)
(1) 3-Phospho-D-glycerate <=> 3-Phosphonooxypyruvate. 3-Phospho-D-glycerate + NAD+ <=> 3-Phosphonooxypyruvate + NADH + H+ (R01513, EC 1.1.1.95). Catalysed by D-3-phosphoglycerate dehydrogenase / 2-oxoglutarate reductase: serA (QQS39_13680).
(2) 3-Phosphonooxypyruvate <=> O-Phospho-L-serine. O-Phospho-L-serine + 2-Oxoglutarate <=> 3-Phosphonooxypyruvate + L-Glutamate (R04173, EC 2.6.1.52). Catalysed by phosphoserine aminotransferase: serC (QQS39_06295).
(3) O-Phospho-L-serine => L-Serine. O-Phospho-L-serine + H2O <=> L-Serine + Orthophosphate (R00582, EC 3.1.3.3). Catalysed by phosphoserine phosphatase: serB (QQS39_16020).

Tryptophan biosynthesis, chorismate => tryptophan (module M00023, complete in this genome)
(1) Chorismate => Anthranilate. Chorismate + Ammonia <=> Anthranilate + Pyruvate + H2O (R00985, EC 4.1.3.27). Catalysed by anthranilate synthase component II: QQS39_08540. Alternatively: Chorismate + L-Glutamine <=> Anthranilate + Pyruvate + L-Glutamate (R00986, EC 4.1.3.27). Catalysed by anthranilate synthase component II: QQS39_08540.
(2) Anthranilate => N-(5-Phospho-D-ribosyl)anthranilate. Reaction R01073.
(3) N-(5-Phospho-D-ribosyl)anthranilate => 1-(2-Carboxyphenylamino)-1-deoxy-D-ribulose 5-phosphate. Reaction R03509.
(4) 1-(2-Carboxyphenylamino)-1-deoxy-D-ribulose 5-phosphate => Indoleglycerol phosphate. Reaction R03508.
(5) Indoleglycerol phosphate => L-Tryptophan. L-Serine + Indoleglycerol phosphate <=> L-Tryptophan + D-Glyceraldehyde 3-phosphate + H2O (R02722, EC 4.2.1.20). Catalysed by tryptophan synthase alpha chain: trpA (QQS39_08520); tryptophan synthase beta chain: trpB (QQS39_08525).

Phenylalanine biosynthesis, chorismate => phenylpyruvate => phenylalanine (module M00024, complete in this genome)
(1) Chorismate <=> Prephenate (R01715, EC 5.4.99.5). Catalysed by chorismate mutase / prephenate dehydratase: pheA (QQS39_04970); chorismate mutase / prephenate dehydrogenase: tyrA (QQS39_04955).
(2) Prephenate => Phenylpyruvate. Prephenate <=> Phenylpyruvate + H2O + CO2 (R01373, EC 4.2.1.51). Catalysed by chorismate mutase / prephenate dehydratase: pheA.
(3) Phenylpyruvate => L-Phenylalanine. Reaction R00694.

Citrate cycle, first carbon oxidation, oxaloacetate => 2-oxoglutarate (module M00010, complete in this genome)
(1) Oxaloacetate + Acetyl-CoA => Citrate. Reaction R00351.
(2) Citrate => Isocitrate. Citrate <=> cis-Aconitate + H2O (R01325, EC 4.2.1.3). Catalysed by aconitate hydratase 2 / 2-methylisocitrate dehydratase: acnB (QQS39_13715); aconitate hydratase A / 2-methylisocitrate dehydratase: acnA (QQS39_08610). Then: Isocitrate <=> cis-Aconitate + H2O (R01900, EC 4.2.1.3). Catalysed by aconitate hydratase 2 / 2-methylisocitrate dehydratase: acnB; aconitate hydratase A / 2-methylisocitrate dehydratase: acnA. Alternatively: Citrate <=> Isocitrate (R01324, EC 4.2.1.3). Catalysed by aconitate hydratase 2 / 2-methylisocitrate dehydratase: acnB; aconitate hydratase A / 2-methylisocitrate dehydratase: acnA.
(3) Isocitrate => 2-Oxoglutarate. Isocitrate + NADP+ <=> Oxalosuccinate + NADPH + H+ (R01899, EC 1.1.1.42). Catalysed by isocitrate dehydrogenase: icd (QQS39_07120). Then: Oxalosuccinate <=> 2-Oxoglutarate + CO2 (R00268, EC 1.1.1.42). Catalysed by isocitrate dehydrogenase: icd. Alternatively: Isocitrate + NADP+ <=> 2-Oxoglutarate + CO2 + NADPH + H+ (R00267, EC 1.1.1.42). Catalysed by isocitrate dehydrogenase: icd.

Proline biosynthesis, glutamate => proline (module M00015, complete in this genome)
(1) L-Glutamate => L-Glutamyl 5-phosphate. ATP + L-Glutamate <=> ADP + L-Glutamyl 5-phosphate (R00239, EC 2.7.2.11). Catalysed by glutamate 5-kinase: proB (QQS39_04830).
(2) L-Glutamyl 5-phosphate => L-Glutamate 5-semialdehyde. Reaction R03313.
(3) L-Glutamate 5-semialdehyde => (S)-1-Pyrroline-5-carboxylate. L-Glutamate 5-semialdehyde <=> (S)-1-Pyrroline-5-carboxylate + H2O (R03314). Non-enzymatic.
(4) (S)-1-Pyrroline-5-carboxylate => L-Proline. L-Proline + NADP+ <=> (S)-1-Pyrroline-5-carboxylate + NADPH + H+ (R01251, EC 1.5.1.2). Catalysed by pyrroline-5-carboxylate reductase: proC (QQS39_04670).

Isoleucine biosynthesis, pyruvate => 2-oxobutanoate (module M00535, partly present)
(1) Pyruvate => (R)-2-Methylmalate. Reaction R07399.
(2) (R)-2-Methylmalate => 2-Methylmaleate. (R)-2-Methylmalate <=> 2-Methylmaleate + H2O (R03896, EC 4.2.1.35). Catalysed by 3-isopropylmalate/(R)-2-methylmalate dehydratase large subunit: leuC (QQS39_13920); 3-isopropylmalate/(R)-2-methylmalate dehydratase small subunit: leuD (QQS39_13925).
(3) 2-Methylmaleate => D-erythro-3-Methylmalate. 2-Methylmaleate + H2O <=> D-erythro-3-Methylmalate (R03898, EC 4.2.1.35). Catalysed by 3-isopropylmalate/(R)-2-methylmalate dehydratase large subunit: leuC; 3-isopropylmalate/(R)-2-methylmalate dehydratase small subunit: leuD.
(4) D-erythro-3-Methylmalate => 2-Oxobutanoate. 2-Oxobutanoate + CO2 + NADH + H+ <=> D-erythro-3-Methylmalate + NAD+ (R00994, EC 1.1.1.85). Catalysed by 3-isopropylmalate dehydrogenase: leuB (QQS39_13915).

Cysteine biosynthesis, methionine => cysteine (module M00609, partly present)
(1) L-Methionine => S-Adenosyl-L-methionine. Orthophosphate + Diphosphate + S-Adenosyl-L-methionine <=> ATP + L-Methionine + H2O (R00177, EC 2.5.1.6). Catalysed by S-adenosylmethionine synthetase: metK (QQS39_13955).
(2) S-Adenosyl-L-methionine => S-Adenosyl-L-homocysteine. Reaction R10404.
(3) S-Adenosyl-L-homocysteine => S-Ribosyl-L-homocysteine. S-Adenosyl-L-homocysteine + H2O <=> S-Ribosyl-L-homocysteine + Adenine (R00194, EC 3.2.2.9). Catalysed by adenosylhomocysteine nucleosidase: mtnN (QQS39_04250).
(4) S-Ribosyl-L-homocysteine => L-Homocysteine. S-Ribosyl-L-homocysteine <=> (S)-4,5-Dihydroxypentane-2,3-dione + L-Homocysteine (R01291, EC 4.4.1.21). Catalysed by S-ribosylhomocysteine lyase: luxS (QQS39_04905).
(5) L-Homocysteine => L-Cystathionine. Reaction R10305.
(6) L-Cystathionine => L-Cysteine. Reaction R01001.

Formaldehyde assimilation, ribulose monophosphate pathway (module M00345, partly present)
(1) D-Ribulose 5-phosphate + Formaldehyde <=> D-arabino-Hex-3-ulose 6-phosphate. Reaction R05338.
(2) D-arabino-Hex-3-ulose 6-phosphate <=> D-Fructose 6-phosphate. Reaction R05339.
(3) D-Fructose 6-phosphate <=> D-Fructose 1,6-bisphosphate. ATP + D-Fructose 6-phosphate <=> ADP + D-Fructose 1,6-bisphosphate (R00756, EC 2.7.1.11). Catalysed by 6-phosphofructokinase 1: pfkA (QQS39_00520).
(4) D-Fructose 1,6-bisphosphate <=> D-Glyceraldehyde 3-phosphate. D-Fructose 1,6-bisphosphate <=> Glycerone phosphate + D-Glyceraldehyde 3-phosphate (R01068, EC 4.1.2.13). Catalysed by fructose-bisphosphate aldolase, class II: fbaA (QQS39_04355); fructose-bisphosphate aldolase, class I: fbaB (QQS39_11235).

Arginine biosynthesis, ornithine => arginine (module M00844, partly present)
(1) Carbamoyl phosphate + L-Ornithine => L-Citrulline. Carbamoyl phosphate + L-Ornithine <=> Orthophosphate + L-Citrulline (R01398, EC 2.1.3.3). Catalysed by ornithine carbamoyltransferase: argF (QQS39_01860), argF (QQS39_02065).
(2) L-Citrulline + L-Aspartate => N-(L-Arginino)succinate. Reaction R01954.
(3) N-(L-Arginino)succinate => L-Arginine + Fumarate. N-(L-Arginino)succinate <=> Fumarate + L-Arginine (R01086, EC 4.3.2.1). Catalysed by argininosuccinate lyase: argH (QQS39_00690).

Further reactions
N-Acetyl-L-citrulline => L-Citrulline. N-Acetyl-L-citrulline + H2O <=> Acetate + L-Citrulline (R09107, EC 3.5.1.16). Catalysed by acetylornithine deacetylase: argE.
L-2-Amino-6-oxoheptanedioate => meso-2,6-Diaminoheptanedioate. meso-2,6-Diaminoheptanedioate + NADP+ + H2O <=> L-2-Amino-6-oxoheptanedioate + Ammonia + NADPH + H+ (R02755, EC 1.4.1.16). Catalysed by diaminopimelate dehydrogenase: QQS39_03945.
L-Threonine => 2-Oxobutanoate. L-Threonine <=> 2-Oxobutanoate + Ammonia (R00996, EC 4.3.1.19). Catalysed by threonine dehydratase: ilvA (QQS39_01110).
O-Phospho-L-homoserine => L-Threonine. O-Phospho-L-homoserine + H2O <=> L-Threonine + Orthophosphate (R01466, EC 4.2.3.1). Catalysed by threonine synthase: thrC (QQS39_03170).
Prephenate => 3-(4-Hydroxyphenyl)pyruvate. Prephenate + NAD+ <=> 3-(4-Hydroxyphenyl)pyruvate + CO2 + NADH + H+ (R01728, EC 1.3.1.12). Catalysed by chorismate mutase / prephenate dehydrogenase: tyrA.
L-Arogenate => L-Phenylalanine. L-Arogenate <=> L-Phenylalanine + H2O + CO2 (R00691, EC 4.2.1.51). Catalysed by chorismate mutase / prephenate dehydratase: pheA.
O-Acetyl-L-serine + Hydrogen sulfide => L-Cysteine. O-Acetyl-L-serine + Hydrogen sulfide <=> L-Cysteine + Acetate (R00897, EC 2.5.1.47). Catalysed by cysteine synthase: cysK (QQS39_12880).
D-Ribose 5-phosphate => 5-Phospho-alpha-D-ribose 1-diphosphate. ATP + D-Ribose 5-phosphate <=> AMP + 5-Phospho-alpha-D-ribose 1-diphosphate (R01049, EC 2.7.6.1). Catalysed by ribose-phosphate pyrophosphokinase: prs (QQS39_10255).
3-Methyl-2-oxobutanoic acid => alpha-Isopropylmalate. alpha-Isopropylmalate + CoA <=> Acetyl-CoA + 3-Methyl-2-oxobutanoic acid + H2O (R01213, EC 2.3.3.13). Catalysed by 2-isopropylmalate synthase: leuA (QQS39_13910).
alpha-Isopropylmalate => (2R,3S)-3-Isopropylmalate. (2R,3S)-3-Isopropylmalate <=> alpha-Isopropylmalate (R10170, EC 4.2.1.33). Catalysed by 3-isopropylmalate/(R)-2-methylmalate dehydratase large subunit: leuC; 3-isopropylmalate/(R)-2-methylmalate dehydratase small subunit: leuD.
(2R,3S)-3-Isopropylmalate => 4-Methyl-2-oxopentanoate. (2R,3S)-3-Isopropylmalate + NAD+ <=> 4-Methyl-2-oxopentanoate + CO2 + NADH + H+ (R10052, EC 1.1.1.85). Catalysed by 3-isopropylmalate dehydrogenase: leuB.
L-Aspartate => L-Asparagine. ATP + L-Aspartate + Ammonia <=> AMP + Diphosphate + L-Asparagine (R00483, EC 6.3.1.1). Catalysed by aspartate--ammonia ligase: asnA (QQS39_18360).
L-Glutamate => L-Glutamine. ATP + L-Glutamate + Ammonia <=> ADP + Orthophosphate + L-Glutamine (R00253, EC 6.3.1.2). Catalysed by glutamine synthetase: glnA (QQS39_17540).
L-Glutamine => L-Glutamate. 2 L-Glutamate + NADP+ <=> L-Glutamine + 2-Oxoglutarate + NADPH + H+ (R00114, EC 1.4.1.13). Catalysed by glutamate synthase (NADPH) large chain: gltB (QQS39_02920).
Glycine <=> L-Serine. 5,10-Methylenetetrahydrofolate + Glycine + H2O <=> Tetrahydrofolate + L-Serine (R00945, EC 2.1.2.1). Catalysed by glycine hydroxymethyltransferase: glyA (QQS39_13075).
L-Serine => Pyruvate. L-Serine <=> Pyruvate + Ammonia (R00220, EC 4.3.1.19). Catalysed by threonine dehydratase: ilvA.
2-Oxoglutarate <=> L-Glutamate. L-Alanine + 2-Oxoglutarate <=> Pyruvate + L-Glutamate (R00258, EC 2.6.1.2). Catalysed by alanine-synthesizing transaminase: QQS39_12500.
(S)-1-Pyrroline-5-carboxylate => L-Proline. L-Proline + NAD+ <=> (S)-1-Pyrroline-5-carboxylate + NADH + H+ (R01248, EC 1.5.1.2). Catalysed by pyrroline-5-carboxylate reductase: proC.
O-Phospho-L-serine => L-Cysteine. O-Phospho-L-serine + Hydrogen sulfide <=> L-Cysteine + Orthophosphate (R07274, EC 2.5.1.47). Catalysed by cysteine synthase: cysK.
O-Acetyl-L-serine => S-Sulfo-L-cysteine. O-Acetyl-L-serine + Thiosulfate <=> S-Sulfo-L-cysteine + Acetate (R03132, EC 2.5.1.144). Catalysed by S-sulfo-L-cysteine synthase (O-acetyl-L-serine-dependent): cysM (QQS39_12900).
L-Histidinol => L-Histidine. L-Histidinol + 2 NAD+ + H2O <=> L-Histidine + 2 NADH + 2 H+ (R01158, EC 1.1.1.23). Catalysed by histidinol dehydrogenase: hisD.
L-Leucine <=> 4-Methyl-2-oxopentanoate. L-Leucine + 2-Oxoglutarate <=> 4-Methyl-2-oxopentanoate + L-Glutamate (R01090, EC 2.6.1.42). Catalysed by branched-chain amino acid aminotransferase: ilvE.

Modules complete in this genome
Lysine biosynthesis, DAP dehydrogenase pathway, aspartate => lysine (M00526)
Valine/isoleucine biosynthesis, pyruvate => valine / 2-oxobutanoate => isoleucine (M00019)
Serine biosynthesis, glycerate-3P => serine (M00020)
Cysteine biosynthesis, serine => cysteine (M00021)
Shikimate pathway, phosphoenolpyruvate + erythrose-4P => chorismate (M00022)
Tryptophan biosynthesis, chorismate => tryptophan (M00023)
Phenylalanine biosynthesis, chorismate => phenylpyruvate => phenylalanine (M00024)
Tyrosine biosynthesis, chorismate => HPP => tyrosine (M00025)
Histidine biosynthesis, PRPP => histidine (M00026)
Ornithine biosynthesis, glutamate => ornithine (M00028)
Citrate cycle, first carbon oxidation, oxaloacetate => 2-oxoglutarate (M00010)
Glycolysis, core module involving three-carbon compounds (M00002)
PRPP biosynthesis, ribose-5P => PRPP (M00005)
Pentose phosphate pathway, non-oxidative phase, fructose-6P => ribose-5P (M00007)
Proline biosynthesis, glutamate => proline (M00015)
Lysine biosynthesis, succinyl-DAP pathway, aspartate => lysine (M00016)
Methionine biosynthesis, aspartate => homoserine => methionine (M00017)
Threonine biosynthesis, aspartate => homoserine => threonine (M00018)
Isoleucine biosynthesis, threonine => 2-oxobutanoate => isoleucine (M00570)
Leucine biosynthesis, 2-oxoisovalerate => 2-oxoisocaproate (M00432)
